EMBL GEMs Obesumbacterium proteus DSM 2777: genome-scale metabolic model of Obesumbacterium proteus DSM 2777
Built automatically with CarveMe from the RefSeq genome (Machado et al. 2018, PMID 30192979).

The model has 2565 reactions, 1646 metabolites and 1290 genes. Metabolites by compartment: cytosol 906, periplasm 420, extracellular space 320.
The model file names no subsystems; reactions are grouped by the subsystem or pathway that their identifiers have in BiGG, VMH, KEGG or MetaCyc, so a group may be only a fragment of its pathway.

Subsystems (reactions, genes):
- Exchange and demand reactions: 317, 0
- Transport, Inner Membrane: 293, 203
- Transport, Outer Membrane Porin: 270, 11
- Glycerophospholipid metabolism: 226, 27
- Cofactor and Prosthetic Group Biosynthesis: 170, 173
- Alternate Carbon Metabolism: 147, 144
- Cell Envelope Biosynthesis: 134, 57
- Nucleotide Salvage Pathway: 132, 93
- Transport: 96, 158
- Membrane Lipid Metabolism: 64, 35
- Lipopolysaccharide Biosynthesis / Recycling: 61, 51
- Inorganic Ion Transport and Metabolism: 57, 58
- Transport, extracellular: 56, 50
- Oxidative Phosphorylation: 56, 86
- Transport, Outer Membrane: 34, 18
- Murein Recycling: 31, 32
- Arginine and proline metabolism: 29, 33
- Purine and Pyrimidine Biosynthesis: 24, 23
- Glycolysis / Gluconeogenesis: 23, 36
- Tyrosine, Tryptophan, and Phenylalanine Metabolism: 21, 26
- Valine, leucine, and isoleucine metabolism: 16, 21
- Reactions with no subsystem: 15, 16
- Histidine metabolism: 15, 14
- Threonine and Lysine Metabolism: 15, 18
- Citric Acid Cycle: 14, 21
- Nitrogen metabolism: 13, 15
- Cysteine Metabolism: 13, 28
- Methionine Metabolism: 13, 15
- Pyruvate metabolism: 12, 19
- Pentose phosphate pathway: 12, 15
- Murein Biosynthesis: 12, 10
- Glycine and Serine Metabolism: 11, 14
- Folate Metabolism: 9, 9
- 4 hydroxyphenylacetate catabolism: 8, 14
- Alanine and Aspartate Metabolism: 8, 12
- Lysine metabolism: 8, 7
- Anaplerotic Reactions: 8, 10
- Glutamate metabolism: 6, 9
- Methylglyoxal Metabolism: 5, 8
- Carbohydrates and related molecules: 5, 1
- Fatty acid activation: 5, 2
- Amino acids and related molecules: 4, 3
- Sulfur metabolism: 4, 5
- Putative Transporters: 4, 4
- Fatty Acid Metabolism: 4, 4
- NAD Metabolism: 4, 2
- Aromatic Acid Breakdown: 3, 9
- Fatty Acid Degradation: 3, 4
- Membrane bioenergetics: 3, 2
- Glycine, serine, alanine, and threonine metabolism: 3, 3
- Glyoxylate Metabolism: 3, 3
- Phenylalanine metabolism: 3, 6
- Vitamins and Cofactor Biosynthesis: 2, 2
- Glycerolipid metabolism: 2, 3
- ATP-driven transport: 2, 8
- Nucleotides: 2, 1
- Secondary transporters: 2, 2
- Phosphate and sulfur: 2, 2
- Tyrosine metabolism: 2, 4
- Energy Metabolism: 2, 4
- Oxidoreduction of electron transfer metabolites: 2, 14
- Biomass and maintenance functions: 2, 3
- Amino Acid Metabolism: 2, 2
- Respiration: 2, 1
- Fructose and mannose metabolism: 2, 1
- Aromatic Compound degradation: 2, 1
- Benzoate degradation: 1, 1
- Urea cycle and metabolism of amino groups: 1, 2
- Carbohydrate Metabolism: 1, 1
- Riboflavin metabolism: 1, 1
- Alternate Carbon, Butanediol Metabolism: 1, 0
- Redox Metabolism: 1, 1
- ARG transport: 1, 1
- Glycine, serine and threonine metabolism: 1, 0
- Cellulose Metabolism: 1, 0
- Other Amino Acid Metabolism: 1, 2
- Phenylacetyl-CoA pathway: 1, 3
- Wood Ljungadhl Pathway: 1, 1
- Starch and sucrose metabolism: 1, 1
- Iron uptake and metabolism: 1, 3
- Glycolysis: 1, 2
- Glyoxylate and dicarboxylate metabolism: 1, 2
- Calvin cycle/Pentose phosphate pathway: 1, 1
- Purine metabolism: 1, 1
- Butanoate metabolism: 1, 3
- Central Metabolism: 1, 1
- Nucleotide Metabolism: 1, 1
- Polyprenyl Metabolism: 1, 1
- 1 2 Propanediol Catabolism: 1, 1
- Other: 1, 0
- Pyrimidine metabolism: 1, 1
- Nitrite metabolism: 1, 1
- ORN transport: 1, 4
- Raffinose Metabolism: 1, 1
- Alternate Carbon source: 1, 1
- Alanine, aspartate and glutamate metabolism: 1, 0
- FUM transport: 1, 3
- Cofactor and Prosthetic Group Metabolism: 1, 3
- Thiamine metabolism: 1, 0
- Tryptophan metabolism: 1, 4
- Aminosugar metabolism: 1, 1

Biomass reaction Biomass reaction: 0.000215957 10-Formyltetrahydrofolate + 0.497466 L-Alanine + 0.000215957 S-Adenosyl-L-methionine + 0.286451 L-Arginine + 0.233442 L-Asparagine + 0.233442 L-Aspartate + 52.4155 ATP + 0.00504062 Calcium + 0.00504062 Chloride + 0.000557809 Coenzyme A + 9.68419e-05 Co2+ + 0.129292 CTP + 0.000686609 Cu2+ + 0.0886878 L-Cysteine + 0.0253397 DATP + 0.0261638 DCTP + 0.0261638 DGTP + 0.0253397 DTTP + 0.000215957 Flavin adenine dinucleotide oxidized + 0.00650293 Fe2+ + 0.00756142 Fe3+ + 0.254849 L-Glutamine + 0.254849 L-Glutamate + 0.59329 Glycine + 0.208303 GTP + 47.0666 H2O + 0.0917461 L-Histidine + 0.281354 L-Isoleucine + 0.189029 Potassium + 0.436303 L-Leucine + 0.332324 L-Lysine + 0.148832 L-Methionine + 0.00840103 Magnesium + 0.000215957 5,10-Methylenetetrahydrofolate + 0.000669178 Mn2+ + 9.68419e-05 Menaquinol 8 + 0.00177318 Nicotinamide adenine dinucleotide + 0.000432883 Nicotinamide adenine dinucleotide phosphate + 0.179414 L-Phenylalanine + 0.214074 L-Proline + 0.000215957 Pyridoxal 5'-phosphate + 0.000215957 Riboflavin + 0.208977 L-Serine + 0.004201 Sulfate + 0.000215957 5,6,7,8-Tetrahydrofolate + 0.000215957 Thiamine diphosphate + 0.245675 L-Threonine + 0.0550478 L-Tryptophan + 0.133541 L-Tyrosine + 0.0968419 Undecaprenyl-diphospho-N-acetylmuramoyl-(N-acetylglucosamine)-L-ala-D-glu-meso-2,6-diaminopimeloyl-D-ala-D-ala + 0.139553 UTP + 0.409798 L-Valine + 0.000330231 Zinc => 52.2462 ADP + 52.2462 H+ + 52.242 Phosphate + 0.749462 Diphosphate